Vitamin A metabolism in Escherichia coli MP021017 2
Subsystem of AGORA2 Escherichia coli MP021017 2, a genome-scale metabolic model of Escherichia coli MP021017 2, version 2.01. It holds 6 reactions and 12 genes.

1. Retinol Dehydrogenase (All-Trans) (RDH1), EC 1.1.1.1, 1.1.1.105
   NAD+ + All-trans-Retinol <-> H+ + NADH + All-trans-Retinal  (cytosol)
   Genes: WP_001058802.1 or ECMP0210172_RS25135 or ECMP0210172_RS21405 or ECMP0210172_RS02845 or WP_000855625.1 or ECMP0210172_RS09115 or ECMP0210172_RS07820

2. Retinal Dehydrogenase (RADH), EC 1.2.1.36
   H2O + NAD+ + All-trans-Retinal -> 2 H+ + NADH + all-trans-retinoate  (cytosol)
   Genes: ECMP0210172_RS08610

3. Retinol Isomerase (11-Cis) (RETI1), EC 5.2.1.7
   All-trans-Retinol <-> 11-cis-retinol  (cytosol)
   Genes: WP_001216325.1

4. Long-Chain-Alcohol O-Fatty-Acyltransferase (HMR_6671), EC 2.3.1.75, 2.3.1.76, 2.3.1.135
   Palmitoyl-CoA (n-C16:0CoA) + 11-cis-retinol <-> 11-Cis-Retinyl-Palmitate + CoA  (cytosol)
   Genes: ECMP0210172_RS13915 or WP_000582981.1 or WP_000086722.1

5. Acyl-CoA:retinol O-acyltransferase (RTNLAT)
   Acyl coenzyme A + All-trans-Retinol <-> Retinyl Ester + CoA + H+  (cytosol)
   Genes: WP_000582981.1 or ECMP0210172_RS13915 or WP_000086722.1

6. retinal:NAD+ oxidoreductase (RTNLOR)
   9-cis-Retinal + H2O + NAD+ <-> 9-cis-retinoate + 2 H+ + NADH  (cytosol)
   Genes: ECMP0210172_RS08610

Genes: ECMP0210172_RS13915, WP_000582981.1, WP_000086722.1, ECMP0210172_RS08610, WP_001058802.1, ECMP0210172_RS25135, ECMP0210172_RS21405, ECMP0210172_RS02845, WP_000855625.1, ECMP0210172_RS09115, ECMP0210172_RS07820, WP_001216325.1